Phenylobacterium-zucineum (paromita98/RECONSTRUCTION-OF-GENOME-SCALE-METABOLIC-MODEL): L-homoserine biosynthesis
Organism: Phenylobacterium zucineum
4 reactions and 2 genes.

- ATP + L-Aspartate ⇌ ADP + 4-Phospho-L-aspartate in the cytosol. ATP:L-aspartate 4-phosphotransferase (EC 2.7.2.4), encoded by NC_011144_1_929450_928230.
- Phosphate + NADP + L-Aspartate4-semialdehyde ⇌ H+ + NADPH + 4-Phospho-L-aspartate in the cytosol. L-Aspartate-4-semialdehyde:NADP+ oxidoreductase (phosphorylating) (EC 1.2.1.11), encoded by NC_011144_1_93136_92144.
- H+ + NADH + L-Aspartate4-semialdehyde → NAD + L-Homoserine in the cytosol. L-Homoserine:NAD+ oxidoreductase (EC 1.1.1.3), no gene assigned.
- H+ + NADPH + L-Aspartate4-semialdehyde → NADP + L-Homoserine in the cytosol. L-Homoserine:NADP+ oxidoreductase (EC 1.1.1.3), no gene assigned.

Genes: NC_011144_1_929450_928230, NC_011144_1_93136_92144